Metabolic pathways - Thiomicrolovo subterrani (part 3 of 3)
KEGG pathway tsub01100
Organism: Thiomicrolovo subterrani (Prokaryotes > Bacteria > Campylobacterota > Thiomicrolovo)
Genes are placed on KEGG's reference pathway by orthology. The organism may not use every step.
Only part of this genome's gene assignments is listed here.

## Further reactions
- IMP <=> Inosine. IMP + H2O <=> Inosine + Orthophosphate (R01126, EC 3.1.3.5). Catalysed by 5'/3'-nucleotidase: surE (WCX49_10900).
- AMP <=> Adenosine. AMP + H2O <=> Adenosine + Orthophosphate (R00183, EC 3.1.3.5). Catalysed by 5'/3'-nucleotidase: surE.
- UDP-2-acetamido-4-dehydro-2,6-dideoxyglucose <=> UDP-2-acetamido-4-amino-2,4,6-trideoxy-alpha-D-glucose. UDP-2-acetamido-4-amino-2,4,6-trideoxy-alpha-D-glucose + 2-Oxoglutarate <=> UDP-2-acetamido-4-dehydro-2,6-dideoxyglucose + L-Glutamate (R04529, EC 2.6.1.34). Catalysed by UDP-N-acetylbacillosamine transaminase: WCX49_12545.
- Orotate + 5-Phospho-alpha-D-ribose 1-diphosphate <=> Orotidine 5'-phosphate. Orotidine 5'-phosphate + Diphosphate <=> Orotate + 5-Phospho-alpha-D-ribose 1-diphosphate (R01870, EC 2.4.2.10). Catalysed by orotate phosphoribosyltransferase: pyrE (WCX49_12940).
- Orotidine 5'-phosphate <=> UMP. Orotidine 5'-phosphate <=> UMP + CO2 (R00965, EC 4.1.1.23). Catalysed by orotidine-5'-phosphate decarboxylase: pyrF (WCX49_09135).
- 7,8-Diaminononanoate <=> Dethiobiotin. ATP + 7,8-Diaminononanoate + CO2 <=> ADP + Orthophosphate + Dethiobiotin (R03182, EC 6.3.3.3). Catalysed by dethiobiotin synthetase: bioD (WCX49_11130).
- Amylose <=> Starch (R02110, EC 2.4.1.18). Catalysed by 1,4-alpha-glucan branching enzyme: glgB (WCX49_06980).
- L-Threonine <=> 2-Oxobutanoate. L-Threonine <=> 2-Oxobutanoate + Ammonia (R00996, EC 4.3.1.19). Catalysed by threonine dehydratase: ilvA (WCX49_05090).
- dTMP <=> dTDP. ATP + dTMP <=> ADP + dTDP (R02094, EC 2.7.4.9). Catalysed by dTMP kinase: tmk (WCX49_05145).
- dTDP <=> dTTP. ATP + dTDP <=> ADP + dTTP (R02093, EC 2.7.4.6). Catalysed by nucleoside-diphosphate kinase: ndk.
- Indoleglycerol phosphate <=> L-Tryptophan. L-Serine + Indoleglycerol phosphate <=> L-Tryptophan + D-Glyceraldehyde 3-phosphate + H2O (R02722, EC 4.2.1.20). Catalysed by tryptophan synthase alpha chain: trpA.
- (2R)-3-Sulfolactate <=> 3-Sulfopyruvate. (2R)-3-Sulfolactate + NAD+ <=> 3-Sulfopyruvate + NADH + H+ (R07136, EC 1.1.1.37). Catalysed by malate dehydrogenase: mdh.
- L-Tyrosine <=> 3-(4-Hydroxyphenyl)pyruvate. L-Tyrosine + 2-Oxoglutarate <=> 3-(4-Hydroxyphenyl)pyruvate + L-Glutamate (R00734, EC 2.6.1.9). Catalysed by histidinol-phosphate aminotransferase: hisC.
- O-Phospho-L-homoserine <=> L-Threonine. O-Phospho-L-homoserine + H2O <=> L-Threonine + Orthophosphate (R01466, EC 4.2.3.1). Catalysed by threonine synthase: thrC (WCX49_07350).
- Nitrate <=> Nitrite. Nitrite + Acceptor + H2O <=> Nitrate + Reduced acceptor (R00798, EC 1.7.99.-). Catalysed by assimilatory nitrate reductase catalytic subunit: WCX49_03640; nitrate reductase (cytochrome): napA (WCX49_09225).
- Nitrate <=> Nitrite. 2 Ferrocytochrome + Nitrate <=> 2 Ferricytochrome + Nitrite + H2O (R03071, EC 1.9.6.1). Catalysed by nitrate reductase (cytochrome): napA.
- GTP <=> (8S)-3',8-Cyclo-7,8-dihydroguanosine 5'-triphosphate. GTP + S-Adenosyl-L-methionine + Reduced acceptor <=> (8S)-3',8-Cyclo-7,8-dihydroguanosine 5'-triphosphate + 5'-Deoxyadenosine + L-Methionine + Acceptor (R09394, EC 4.1.99.22). Catalysed by GTP 3',8-cyclase: moaA (WCX49_01955), moaA (WCX49_09240).
- (8S)-3',8-Cyclo-7,8-dihydroguanosine 5'-triphosphate <=> Precursor Z. (8S)-3',8-Cyclo-7,8-dihydroguanosine 5'-triphosphate + H2O <=> Precursor Z + Diphosphate (R11372, EC 4.6.1.17). Catalysed by cyclic pyranopterin monophosphate synthase: moaC (WCX49_12795).
- Molybdopterin <=> Adenylated molybdopterin. ATP + Molybdopterin <=> Diphosphate + Adenylated molybdopterin (R09726, EC 2.7.7.75). Catalysed by molybdopterin adenylyltransferase: mog (WCX49_06155).
- L-Serine <=> Pyruvate. L-Serine <=> Pyruvate + Ammonia (R00220, EC 4.3.1.19). Catalysed by threonine dehydratase: ilvA.
- 8-Amino-7-(carboxyamino)nonanoate <=> Dethiobiotin. 8-Amino-7-(carboxyamino)nonanoate + ATP <=> Dethiobiotin + ADP + Orthophosphate (R12934, EC 6.3.3.3). Catalysed by dethiobiotin synthetase: bioD.
- GDP-mannose <=> GDP-4-dehydro-6-deoxy-D-mannose. GDP-mannose <=> GDP-4-dehydro-6-deoxy-D-mannose + H2O (R00888, EC 4.2.1.47). Catalysed by GDPmannose 4,6-dehydratase: gmd (WCX49_11680).
- L-Arginine <=> Agmatine. L-Arginine <=> Agmatine + CO2 (R00566, EC 4.1.1.19). Catalysed by arginine decarboxylase: speA (WCX49_05135).
- L-Glutamate <=> L-Glutamyl 5-phosphate. ATP + L-Glutamate <=> ADP + L-Glutamyl 5-phosphate (R00239, EC 2.7.2.11). Catalysed by glutamate 5-kinase: proB (WCX49_00115), proB (WCX49_04025).
- Sulfate <=> Adenylyl sulfate. ATP + Sulfate <=> Diphosphate + Adenylyl sulfate (R00529, EC 2.7.7.4). Catalysed by sulfate adenylyltransferase subunit 1: cysN (WCX49_13040); sulfate adenylyltransferase subunit 2: cysD (WCX49_13045).
- D-erythro-3-Methylmalate <=> 2-Oxobutanoate. 2-Oxobutanoate + CO2 + NADH + H+ <=> D-erythro-3-Methylmalate + NAD+ (R00994, EC 1.1.1.85). Catalysed by 3-isopropylmalate dehydrogenase: leuB.
- UDP-alpha-D-galactose <=> UDP-glucose. UDP-glucose <=> UDP-alpha-D-galactose (R00291, EC 5.1.3.2). Catalysed by UDP-glucose 4-epimerase: galE (WCX49_11695).
- GMP <=> Guanosine. GMP + H2O <=> Guanosine + Orthophosphate (R01227, EC 3.1.3.5). Catalysed by 5'/3'-nucleotidase: surE.
- Chorismate <=> Prephenate (R01715, EC 5.4.99.5). Catalysed by chorismate mutase / prephenate dehydratase: pheA (WCX49_11040).
- Prephenate <=> Phenylpyruvate. Prephenate <=> Phenylpyruvate + H2O + CO2 (R01373, EC 4.2.1.51). Catalysed by chorismate mutase / prephenate dehydratase: pheA.
- Phenylpyruvate <=> L-Phenylalanine. L-Phenylalanine + 2-Oxoglutarate <=> Phenylpyruvate + L-Glutamate (R00694, EC 2.6.1.9). Catalysed by histidinol-phosphate aminotransferase: hisC.
- Isocitrate <=> Citrate. Citrate <=> Isocitrate (R01324, EC 4.2.1.3). Catalysed by aconitate hydratase 2 / 2-methylisocitrate dehydratase: acnB.
- L-Arogenate <=> L-Phenylalanine. L-Arogenate <=> L-Phenylalanine + H2O + CO2 (R00691, EC 4.2.1.51). Catalysed by chorismate mutase / prephenate dehydratase: pheA.
- Ubiquinone + NADH + H+ => Ubiquinol + NAD+. Ubiquinone + NADH + H+ + 4 H+ <=> Ubiquinol + NAD+ + 4 H+ (R11945, EC 7.1.1.2). Catalysed by NADH-quinone oxidoreductase subunit D: nuoD (WCX49_11470); NADH-quinone oxidoreductase subunit E: WCX49_11465; NADH-quinone oxidoreductase subunit H: nuoH (WCX49_11445); NADH-quinone oxidoreductase subunit I: WCX49_09120; NADH-quinone oxidoreductase subunit K: nuoK (WCX49_11430); NADH-quinone oxidoreductase subunit L: nuoL (WCX49_11425); NADH-quinone oxidoreductase subunit M: WCX49_11420; NADH-quinone oxidoreductase subunit N: nuoN (WCX49_11415).
- Thiosulfate <=> Sulfate. Thiosulfate + 5 H2O + 8 Ferricytochrome c <=> 2 Sulfate + 8 Ferrocytochrome c + 10 H+ (R10151). Catalysed by L-cysteine S-thiosulfotransferase: soxA (WCX49_03860); L-cysteine S-thiosulfotransferase: soxX (WCX49_03875); sulfane dehydrogenase subunit SoxC: soxC (WCX49_12825); sulfur-oxidizing protein SoxZ: soxZ (WCX49_03865), soxZ (WCX49_08110), soxZ (WCX49_12840).
- Malonyl-[acyl-carrier protein] + Hexadecanoyl-[acp] <=> 3-Oxostearoyl-[acp]. Hexadecanoyl-[acp] + Malonyl-[acyl-carrier protein] <=> 3-Oxostearoyl-[acp] + Acyl-carrier protein + CO2 (R07762, EC 2.3.1.179). Catalysed by 3-oxoacyl-[acyl-carrier-protein] synthase II: fabF.
- (2E)-Octadecenoyl-[acp] <=> Octadecanoyl-[acyl-carrier protein]. (2E)-Octadecenoyl-[acp] + NADH + H+ <=> Octadecanoyl-[acyl-carrier protein] + NAD+ (R07765, EC 1.3.1.9). Catalysed by enoyl-[acyl-carrier protein] reductase I: fabI.
- CoA <=> Acyl-carrier protein. CoA + Apo-[acyl-carrier protein] <=> Adenosine 3',5'-bisphosphate + Acyl-carrier protein (R01625, EC 2.7.8.7). Catalysed by holo-[acyl-carrier protein] synthase: acpS (WCX49_03810).
- Propanoyl-CoA <=> Propanoyl phosphate. Propanoyl-CoA + Orthophosphate <=> Propanoyl phosphate + CoA (R00921, EC 2.3.1.8). Catalysed by phosphate acetyltransferase: pta.
- L-Glutamate <=> L-Glutamine. L-Glutamine + H2O <=> L-Glutamate + Ammonia (R00256, EC 3.5.1.2, 6.3.5.5). Catalysed by carbamoyl-phosphate synthase large subunit: carB; carbamoyl-phosphate synthase small subunit: carA; phosphoribosylformylglycinamidine synthase subunit PurQ / glutaminase: purQ.
- L-Glutamate <=> D-Glutamate (R00260, EC 5.1.1.3). Catalysed by glutamate racemase: murI (WCX49_02810).
- 2-Oxoglutarate <=> L-Glutamate. 2 L-Glutamate + NADP+ <=> L-Glutamine + 2-Oxoglutarate + NADPH + H+ (R00114, EC 1.4.1.13). Catalysed by glutamate synthase (NADPH) large chain: gltB; glutamate synthase (NADPH) small chain: WCX49_05575.
- 2-Oxoglutarate <=> L-Glutamate. L-Glutamate + NAD+ + H2O <=> 2-Oxoglutarate + Ammonia + NADH + H+ (R00243, EC 1.4.1.2). Catalysed by glutamate dehydrogenase: WCX49_12675.
- Acetate <=> Acetyl adenylate. ATP + Acetate <=> Diphosphate + Acetyl adenylate (R00316, EC 6.2.1.1). Catalysed by acetyl-CoA synthetase: acs.
- Acetyl adenylate <=> Acetyl-CoA. Acetyl adenylate + CoA <=> AMP + Acetyl-CoA (R00236, EC 6.2.1.1). Catalysed by acetyl-CoA synthetase: acs.
- Pyruvate <=> L-Cysteine. L-Cysteine + H2O <=> Hydrogen sulfide + Pyruvate + Ammonia (R00782, EC 4.4.1.13). Catalysed by cysteine-S-conjugate beta-lyase: WCX49_10830.
- L-Cystine <=> Thiocysteine. L-Cystine + H2O <=> Pyruvate + Ammonia + Thiocysteine (R02408, EC 4.4.1.13). Catalysed by cysteine-S-conjugate beta-lyase: WCX49_10830.
- Phosphoenolpyruvate <=> Pyruvate. Nucleoside triphosphate + Pyruvate <=> NDP + Phosphoenolpyruvate (R02320, EC 2.7.1.40). Catalysed by pyruvate kinase: pyk, WCX49_09070.
- Oxaloacetate <=> L-Aspartate. L-Aspartate + H2O + Oxygen <=> Oxaloacetate + Ammonia + Hydrogen peroxide (R00357, EC 1.4.3.16). Catalysed by L-aspartate oxidase: nadB.
- Oxaloacetate <=> Pyruvate. Oxaloacetate + 2 Sodium cation <=> Pyruvate + CO2 + 2 Sodium cation (R12212, EC 7.2.4.2). Catalysed by oxaloacetate decarboxylase (Na+ extruding) subunit gamma: WCX49_03715.
- D-Glutamate <=> D-Glutamine. D-Glutamine + H2O <=> D-Glutamate + Ammonia (R01579, EC 3.5.1.2). Catalysed by phosphoribosylformylglycinamidine synthase subunit PurQ / glutaminase: purQ.
- Itaconate <=> Itaconyl-CoA. ATP + Itaconate + CoA <=> ADP + Orthophosphate + Itaconyl-CoA (R02404, EC 6.2.1.5). Catalysed by succinyl-CoA synthetase alpha subunit: sucD; succinyl-CoA synthetase beta subunit: sucC.
- GDP <=> GTP. GTP + Pyruvate <=> GDP + Phosphoenolpyruvate (R00430, EC 2.7.1.40). Catalysed by pyruvate kinase: pyk, WCX49_09070.
- Xanthosine 5'-phosphate <=> Xanthosine. Xanthosine 5'-phosphate + H2O <=> Xanthosine + Orthophosphate (R02719, EC 3.1.3.5). Catalysed by 5'/3'-nucleotidase: surE.
- dGTP <=> dGMP. dGTP + H2O <=> dGMP + Diphosphate (R01855, EC 3.6.1.-). Catalysed by XTP/dITP diphosphohydrolase: rdgB (WCX49_12710).
- Deoxyguanosine <=> dGMP. dGMP + H2O <=> Deoxyguanosine + Orthophosphate (R01968, EC 3.1.3.5). Catalysed by 5'/3'-nucleotidase: surE.
- Tetrahydrofolate <=> 10-Formyltetrahydrofolate. 10-Formyltetrahydrofolate + H2O <=> Formate + Tetrahydrofolate (R00944, EC 3.5.1.10). Catalysed by formyltetrahydrofolate deformylase: purU (WCX49_06330).
- Tetrahydrofolate <=> 10-Formyltetrahydrofolate. L-Methionyl-tRNA + 10-Formyltetrahydrofolate <=> Tetrahydrofolate + N-Formylmethionyl-tRNA (R03940, EC 2.1.2.9). Catalysed by methionyl-tRNA formyltransferase: fmt (WCX49_04030).
- Tetrahydrofolate <=> 5,10-Methenyltetrahydrofolate. 5'-Phosphoribosylglycinamide + 5,10-Methenyltetrahydrofolate + H2O <=> 5'-Phosphoribosyl-N-formylglycinamide + Tetrahydrofolate (R04326, EC 2.1.2.2). Catalysed by phosphoribosylglycinamide formyltransferase 1: purN.
- dATP <=> dADP. dATP + Pyruvate <=> dADP + Phosphoenolpyruvate (R01138, EC 2.7.1.40). Catalysed by pyruvate kinase: pyk, WCX49_09070.
- dAMP <=> Deoxyadenosine. dAMP + H2O <=> Deoxyadenosine + Orthophosphate (R02088, EC 3.1.3.5). Catalysed by 5'/3'-nucleotidase: surE.
- Methanethiol <=> Dimethyl sulfide. S-Adenosyl-L-methionine + Methanethiol <=> S-Adenosyl-L-homocysteine + Dimethyl sulfide (R11546, EC 2.1.1.334). Catalysed by methanethiol S-methyltransferase: WCX49_07365.
- Hypoxanthine <=> Adenine. Adenine + H2O <=> Hypoxanthine + Ammonia (R01244, EC 3.5.4.2). Catalysed by adenine deaminase: ade (WCX49_12020).
- Dimethylallyl diphosphate <=> tRNA containing 6-isopentenyladenosine. Dimethylallyl diphosphate + tRNA adenine <=> Diphosphate + tRNA containing 6-isopentenyladenosine (R01122, EC 2.5.1.75). Catalysed by tRNA dimethylallyltransferase: miaA (WCX49_11390).
- D-Fructose 1-phosphate <=> Glycerone phosphate. D-Fructose 1-phosphate <=> Glycerone phosphate + D-Glyceraldehyde (R02568, EC 4.1.2.13). Catalysed by fructose-bisphosphate aldolase, class II: fbaA.
- beta-D-Glucose <=> beta-D-Glucose 6-phosphate. ATP + beta-D-Glucose <=> ADP + beta-D-Glucose 6-phosphate (R01600, EC 2.7.1.2). Catalysed by glucokinase: glk.
- CTP <=> CMP. CTP + H2O <=> CMP + Diphosphate (R00515, EC 3.6.1.-). Catalysed by nucleoside triphosphate pyrophosphatase: maf (WCX49_02155).
- CMP <=> Cytidine. CMP + H2O <=> Cytidine + Orthophosphate (R00511, EC 3.1.3.5). Catalysed by 5'/3'-nucleotidase: surE.
- dCTP <=> dUTP. dCTP + H2O <=> dUTP + Ammonia (R02325, EC 3.5.4.13). Catalysed by dCTP deaminase: dcd (WCX49_12645).
- dUDP <=> dUMP. ATP + dUMP <=> ADP + dUDP (R02098, EC 2.7.4.9). Catalysed by dTMP kinase: tmk.
- Chitobiose <=> N-Acetyl-D-glucosamine. Chitobiose + H2O <=> 2 N-Acetyl-D-glucosamine (R00022, EC 3.2.1.52). Catalysed by beta-N-acetylhexosaminidase: WCX49_09015.
- Uroporphyrinogen I <=> Coproporphyrinogen I. Uroporphyrinogen I <=> Coproporphyrinogen I + 4 CO2 (R04972, EC 4.1.1.37). Catalysed by uroporphyrinogen decarboxylase: hemE.
- alpha-D-Ribose 1-phosphate <=> D-Ribose 5-phosphate (R01057, EC 5.4.2.2). Catalysed by phosphoglucomutase: pgm.
- UMP <=> UTP. UTP + H2O <=> UMP + Diphosphate (R00662, EC 3.6.1.-). Catalysed by nucleoside triphosphate pyrophosphatase: maf.
- UMP <=> Uridine. UMP + H2O <=> Uridine + Orthophosphate (R00963, EC 3.1.3.5). Catalysed by 5'/3'-nucleotidase: surE.
- UMP <=> Uracil. UMP + Diphosphate <=> Uracil + 5-Phospho-alpha-D-ribose 1-diphosphate (R00966, EC 2.4.2.9). Catalysed by uracil phosphoribosyltransferase: upp (WCX49_01890).
- Links Ubiquinol and Ubiquinone. 2 Ubiquinol + Oxygen + 4 H+ <=> 2 Ubiquinone + 2 H2O + 4 H+ (R11325, EC 7.1.1.7). Catalysed by cytochrome bd ubiquinol oxidase subunit II: cydB (WCX49_01610).
- meso-2,6-Diaminoheptanedioate <=> UDP-N-acetylmuramoyl-L-alanyl-gamma-D-glutamyl-meso-2,6-diaminopimelate. ATP + UDP-N-acetylmuramoyl-L-alanyl-D-glutamate + meso-2,6-Diaminoheptanedioate <=> ADP + Orthophosphate + UDP-N-acetylmuramoyl-L-alanyl-gamma-D-glutamyl-meso-2,6-diaminopimelate (R02788, EC 6.3.2.13). Catalysed by UDP-N-acetylmuramoyl-L-alanyl-D-glutamate--2,6-diaminopimelate ligase: WCX49_12200.
- UDP-N-acetylmuramoyl-L-alanyl-gamma-D-glutamyl-meso-2,6-diaminopimelate <=> UDP-N-acetylmuramoyl-L-alanyl-D-glutamyl-6-carboxy-L-lysyl-D-alanyl-D-alanine. ATP + UDP-N-acetylmuramoyl-L-alanyl-gamma-D-glutamyl-meso-2,6-diaminopimelate + D-Alanyl-D-alanine <=> ADP + Orthophosphate + UDP-N-acetylmuramoyl-L-alanyl-D-glutamyl-6-carboxy-L-lysyl-D-alanyl-D-alanine (R04617, EC 6.3.2.10). Catalysed by UDP-N-acetylmuramoyl-tripeptide--D-alanyl-D-alanine ligase: murF (WCX49_04395).
- UDP-N-acetylmuramoyl-L-alanyl-D-glutamyl-6-carboxy-L-lysyl-D-alanyl-D-alanine <=> Undecaprenyl-diphospho-N-acetylmuramoyl-L-alanyl-D-glutamyl-meso-2,6-diaminopimeloyl-D-alanyl-D-alanine. UDP-N-acetylmuramoyl-L-alanyl-D-glutamyl-6-carboxy-L-lysyl-D-alanyl-D-alanine + di-trans,poly-cis-Undecaprenyl phosphate <=> UMP + Undecaprenyl-diphospho-N-acetylmuramoyl-L-alanyl-D-glutamyl-meso-2,6-diaminopimeloyl-D-alanyl-D-alanine (R05630, EC 2.7.8.13). Catalysed by phospho-N-acetylmuramoyl-pentapeptide-transferase: mraY (WCX49_02265).
- Undecaprenyl-diphospho-N-acetylmuramoyl-L-alanyl-D-glutamyl-meso-2,6-diaminopimeloyl-D-alanyl-D-alanine <=> Undecaprenyl-diphospho-N-acetylmuramoyl-(N-acetylglucosamine)-L-alanyl-D-glutamyl-meso-2,6-diaminopimeloyl-D-alanyl-D-alanine. Undecaprenyl-diphospho-N-acetylmuramoyl-L-alanyl-D-glutamyl-meso-2,6-diaminopimeloyl-D-alanyl-D-alanine + UDP-N-acetyl-alpha-D-glucosamine <=> Undecaprenyl-diphospho-N-acetylmuramoyl-(N-acetylglucosamine)-L-alanyl-D-glutamyl-meso-2,6-diaminopimeloyl-D-alanyl-D-alanine + UDP (R05032, EC 2.4.1.227). Catalysed by UDP-N-acetylglucosamine--N-acetylmuramyl-(pentapeptide) pyrophosphoryl-undecaprenol N-acetylglucosamine transferase: murG (WCX49_02130).
- Nicotinate D-ribonucleotide <=> Nicotinate D-ribonucleoside. Nicotinate D-ribonucleotide + H2O <=> Nicotinate D-ribonucleoside + Orthophosphate (R03346, EC 3.1.3.5). Catalysed by 5'/3'-nucleotidase: surE.
- dGDP <=> dGTP. dGTP + Pyruvate <=> dGDP + Phosphoenolpyruvate (R01858, EC 2.7.1.40). Catalysed by pyruvate kinase: pyk, WCX49_09070.
- dGDP <=> dGMP. ATP + dGMP <=> ADP + dGDP (R02090, EC 2.7.4.8). Catalysed by guanylate kinase: gmk.
- L-Alanine <=> Pyruvate. L-Alanine + NAD+ + H2O <=> Pyruvate + Ammonia + NADH + H+ (R00396, EC 1.4.1.1). Catalysed by alanine dehydrogenase: ald (WCX49_08080).
- Indole <=> L-Tryptophan. L-Serine + Indole <=> L-Tryptophan + H2O (R00674, EC 4.2.1.20). Catalysed by tryptophan synthase alpha chain: trpA.
- O-Phospho-L-serine <=> L-Cysteine. O-Phospho-L-serine + Hydrogen sulfide <=> L-Cysteine + Orthophosphate (R07274, EC 2.5.1.47). Catalysed by cysteine synthase: cysK.
- dTTP <=> dTMP. dTTP + H2O <=> dTMP + Diphosphate (R11323, EC 3.6.1.-). Catalysed by nucleoside triphosphate pyrophosphatase: maf.
- Thymidine <=> dTMP. dTMP + H2O <=> Thymidine + Orthophosphate (R01569, EC 3.1.3.5). Catalysed by 5'/3'-nucleotidase: surE.
- 7,8-Diaminononanoate <=> 8-Amino-7-(carboxyamino)nonanoate. 7,8-Diaminononanoate + CO2 <=> 8-Amino-7-(carboxyamino)nonanoate (R12933, EC 6.3.3.3). Catalysed by dethiobiotin synthetase: bioD.
- Urea-1-carboxylate <=> CO2. Urea-1-carboxylate + H2O <=> 2 CO2 + 2 Ammonia (R00005, EC 3.5.1.54). Catalysed by allophanate hydrolase: atzF (WCX49_06095).
- Maltose <=> D-Glucose. Amylose + n D-Glucose <=> n Maltose (R05196, EC 2.4.1.25). Catalysed by 4-alpha-glucanotransferase: malQ.
- Propanoate <=> Propanoyl-CoA. ATP + Propanoate + CoA <=> AMP + Diphosphate + Propanoyl-CoA (R00925, EC 6.2.1.1). Catalysed by acetyl-CoA synthetase: acs.
- N-Carbamoylputrescine <=> Putrescine. N-Carbamoylputrescine + H2O <=> Putrescine + CO2 + Ammonia (R01152, EC 3.5.1.53). Catalysed by N-carbamoylputrescine amidase: aguB (WCX49_11535).
- N1-[(S)-3-amino-3-carboxypropyl]agmatine <=> N1-(3-Aminopropyl)agmatine. N1-[(S)-3-amino-3-carboxypropyl]agmatine <=> N1-(3-Aminopropyl)agmatine + CO2 (R13284, EC 4.1.1.127). Catalysed by carboxyaminopropylagmatine decarboxylase: nspC (WCX49_06015).
- 3'-Phosphoadenylyl sulfate <=> Adenylyl sulfate. 3'-Phosphoadenylyl sulfate + H2O <=> Adenylyl sulfate + Orthophosphate (R00508, EC 3.1.3.7). Catalysed by 3'(2'), 5'-bisphosphate nucleotidase: cysQ (WCX49_11670).
- sn-Glycerol 3-phosphate <=> Glycerone phosphate. sn-Glycerol 3-phosphate + NAD+ <=> Glycerone phosphate + NADH + H+ (R00842, EC 1.1.1.94). Catalysed by glycerol-3-phosphate dehydrogenase (NAD(P)+): WCX49_04565.
- sn-Glycerol 3-phosphate <=> Glycerone phosphate. sn-Glycerol 3-phosphate + NADP+ <=> Glycerone phosphate + NADPH + H+ (R00844, EC 1.1.1.94). Catalysed by glycerol-3-phosphate dehydrogenase (NAD(P)+): WCX49_04565.
- CDP-diacylglycerol <=> Phosphatidylglycerophosphate. CDP-diacylglycerol + sn-Glycerol 3-phosphate <=> CMP + Phosphatidylglycerophosphate (R01801, EC 2.7.8.5). Catalysed by CDP-diacylglycerol---glycerol-3-phosphate 3-phosphatidyltransferase: pgsA (WCX49_04320).
- Cardiolipin <=> Phosphatidylglycerol. 2 Phosphatidylglycerol <=> Cardiolipin + Glycerol (R07390, EC 2.7.8.-). Catalysed by cardiolipin synthase A/B: WCX49_06945.
- D-Glucose 6-phosphate <=> D-Glucose. ATP + D-Glucose <=> ADP + D-Glucose 6-phosphate (R00299, EC 2.7.1.2). Catalysed by glucokinase: glk.
- Cys-Gly <=> Glycine + L-Cysteine. Cys-Gly + H2O <=> L-Cysteine + Glycine (R00899, EC 3.4.11.2). Catalysed by aminopeptidase N: pepN (WCX49_10305).
- R-S-Cysteinylglycine <=> S-Substituted L-cysteine. R-S-Cysteinylglycine + H2O <=> S-Substituted L-cysteine + Glycine (R04951, EC 3.4.11.2). Catalysed by aminopeptidase N: pepN.
- Glutathione disulfide <=> Glutathione. Hydrogen peroxide + 2 Glutathione <=> Glutathione disulfide + 2 H2O (R00274, EC 1.11.1.9). Catalysed by glutathione peroxidase: WCX49_03565.
- Tetrathionate <=> Thiosulfate. Tetrathionate + 2 e- <=> 2 Thiosulfate (R10150). Catalysed by tetrathionate reductase subunit B: WCX49_05220.
- 4-Hydroxy-2-oxoglutarate <=> Glyoxylate. 4-Hydroxy-2-oxoglutarate <=> Pyruvate + Glyoxylate (R00470, EC 4.1.3.42). Catalysed by 2-dehydro-3-deoxyphosphogluconate aldolase / (4S)-4-hydroxy-2-oxoglutarate aldolase: eda.
- L-Asparagine <=> L-Aspartate. L-Asparagine + H2O <=> L-Aspartate + Ammonia (R00485, EC 3.5.1.1). Catalysed by L-asparaginase: WCX49_02830.
- L-Asparagine <=> L-Aspartate. ATP + L-Aspartate + L-Glutamine + H2O <=> AMP + Diphosphate + L-Asparagine + L-Glutamate (R00578, EC 6.3.5.4). Catalysed by asparagine synthase (glutamine-hydrolysing): asnB (WCX49_12605).
- ITP <=> IMP. ITP + H2O <=> IMP + Diphosphate (R00720, EC 3.6.1.66). Catalysed by XTP/dITP diphosphohydrolase: rdgB.
- ITP <=> IDP. ATP + IDP <=> ADP + ITP (R00722, EC 2.7.4.6). Catalysed by nucleoside-diphosphate kinase: ndk.
- Acyl-[acyl-carrier protein] <=> trans-2,3-Dehydroacyl-[acyl-carrier protein]. Acyl-[acyl-carrier protein] + NADP+ <=> trans-2,3-Dehydroacyl-[acyl-carrier protein] + NADPH + H+ (R01404, EC 1.3.1.10). Catalysed by enoyl-[acyl-carrier protein] reductase I: fabI.
- Deoxycytidine <=> dCMP. dCMP + H2O <=> Deoxycytidine + Orthophosphate (R01664, EC 3.1.3.5). Catalysed by 5'/3'-nucleotidase: surE.
- Nicotinamide-beta-riboside <=> Nicotinamide D-ribonucleotide. Nicotinamide D-ribonucleotide + H2O <=> Nicotinamide-beta-riboside + Orthophosphate (R02323, EC 3.1.3.5). Catalysed by 5'/3'-nucleotidase: surE.
- Nicotinamide D-ribonucleotide <=> NAD+. ATP + Nicotinamide D-ribonucleotide <=> Diphosphate + NAD+ (R00137, EC 2.7.7.18). Catalysed by nicotinate-nucleotide adenylyltransferase: nadD.
- Deoxyuridine <=> dUMP. dUMP + H2O <=> Deoxyuridine + Orthophosphate (R02102, EC 3.1.3.5). Catalysed by 5'/3'-nucleotidase: surE.
- UDP-N-acetylmuramoyl-L-alanine <=> UDP-N-acetylmuramoyl-L-alanyl-D-glutamate. ATP + UDP-N-acetylmuramoyl-L-alanine + D-Glutamate <=> ADP + Orthophosphate + UDP-N-acetylmuramoyl-L-alanyl-D-glutamate (R02783, EC 6.3.2.9). Catalysed by UDP-N-acetylmuramoylalanine--D-glutamate ligase: murD (WCX49_02260).
- UDP-N-acetylmuramoyl-L-alanyl-gamma-D-glutamyl-L-lysine <=> UDPMurNAc(oyl-L-Ala-D-gamma-Glu-L-Lys-D-Ala-D-Ala). ATP + UDP-N-acetylmuramoyl-L-alanyl-gamma-D-glutamyl-L-lysine + D-Alanyl-D-alanine <=> ADP + Orthophosphate + UDPMurNAc(oyl-L-Ala-D-gamma-Glu-L-Lys-D-Ala-D-Ala) (R04573, EC 6.3.2.10). Catalysed by UDP-N-acetylmuramoyl-tripeptide--D-alanyl-D-alanine ligase: murF.
- UDPMurNAc(oyl-L-Ala-D-gamma-Glu-L-Lys-D-Ala-D-Ala) <=> MurAc(oyl-L-Ala-D-gamma-Glu-L-Lys-D-Ala-D-Ala)-diphospho-undecaprenol. UDPMurNAc(oyl-L-Ala-D-gamma-Glu-L-Lys-D-Ala-D-Ala) + di-trans,poly-cis-Undecaprenyl phosphate <=> UMP + MurAc(oyl-L-Ala-D-gamma-Glu-L-Lys-D-Ala-D-Ala)-diphospho-undecaprenol (R05629, EC 2.7.8.13). Catalysed by phospho-N-acetylmuramoyl-pentapeptide-transferase: mraY.
- MurAc(oyl-L-Ala-D-gamma-Glu-L-Lys-D-Ala-D-Ala)-diphospho-undecaprenol <=> Undecaprenyl-diphospho-N-acetylmuramoyl-(N-acetylglucosamine)-L-alanyl-gamma-D-glutamyl-L-lysyl-D-alanyl-D-alanine. MurAc(oyl-L-Ala-D-gamma-Glu-L-Lys-D-Ala-D-Ala)-diphospho-undecaprenol + UDP-N-acetyl-alpha-D-glucosamine <=> Undecaprenyl-diphospho-N-acetylmuramoyl-(N-acetylglucosamine)-L-alanyl-gamma-D-glutamyl-L-lysyl-D-alanyl-D-alanine + UDP (R05662, EC 2.4.1.227). Catalysed by UDP-N-acetylglucosamine--N-acetylmuramyl-(pentapeptide) pyrophosphoryl-undecaprenol N-acetylglucosamine transferase: murG.
- XTP <=> Xanthosine 5'-phosphate. XTP + H2O <=> Xanthosine 5'-phosphate + Diphosphate (R02720, EC 3.6.1.66). Catalysed by XTP/dITP diphosphohydrolase: rdgB.
- 3'-AMP <=> Adenosine. 3'-AMP + H2O <=> Adenosine + Orthophosphate (R01562, EC 3.1.3.6). Catalysed by 5'/3'-nucleotidase: surE.
- 3'-UMP <=> Uridine. 3'-UMP + H2O <=> Uridine + Orthophosphate (R01877, EC 3.1.3.6). Catalysed by 5'/3'-nucleotidase: surE.
- Cyanate <=> Carbamate. Cyanate + H+ + HCO3- <=> CO2 + Carbamate (R03546, EC 4.2.1.104). Catalysed by cyanate lyase: cynS (WCX49_03680).
- Carbamate <=> Carbamoyl phosphate. ATP + Carbamate <=> ADP + Carbamoyl phosphate (R01395, EC 6.3.5.5). Catalysed by carbamoyl-phosphate synthase large subunit: carB; carbamoyl-phosphate synthase small subunit: carA.
- D-Allose 6-phosphate <=> D-Allulose 6-phosphate (R09030, EC 5.3.1.6). Catalysed by ribose 5-phosphate isomerase B: rpiB.
- Hydrogen selenide <=> Selenophosphoric acid. ATP + Hydrogen selenide + H2O <=> AMP + Selenophosphoric acid + Orthophosphate (R03595, EC 2.7.9.3). Catalysed by selenide, water dikinase: selD (WCX49_00135).
- Glutaminyl-tRNA <=> L-Glutamyl-tRNA(Gln). Glutaminyl-tRNA + L-Glutamate + Orthophosphate + ADP <=> L-Glutamyl-tRNA(Gln) + L-Glutamine + ATP + H2O (R03905, EC 6.3.5.7). Catalysed by aspartyl-tRNA(Asn)/glutamyl-tRNA(Gln) amidotransferase subunit B: gatB (WCX49_04550); aspartyl-tRNA(Asn)/glutamyl-tRNA(Gln) amidotransferase subunit C: gatC (WCX49_07015).
- 3'-CMP <=> Cytidine. 3'-CMP + H2O <=> Cytidine + Orthophosphate (R02370, EC 3.1.3.6). Catalysed by 5'/3'-nucleotidase: surE.
- L-Selenocystathionine <=> Selenohomocysteine. L-Selenocystathionine + H2O <=> Selenohomocysteine + Ammonia + Pyruvate (R04941, EC 4.4.1.13). Catalysed by cysteine-S-conjugate beta-lyase: WCX49_10830.
- Selenohomocysteine <=> L-Selenomethionine. Selenohomocysteine + 5-Methyltetrahydropteroyltri-L-glutamate <=> L-Selenomethionine + Tetrahydropteroyltri-L-glutamate (R09365, EC 2.1.1.13, 2.1.1.14). Catalysed by 5-methyltetrahydrofolate--homocysteine methyltransferase: metH; 5-methyltetrahydropteroyltriglutamate--homocysteine methyltransferase: metE.
- Guanosine 3'-phosphate <=> Guanosine. Guanosine 3'-phosphate + H2O <=> Guanosine + Orthophosphate (R02148, EC 3.1.3.6). Catalysed by 5'/3'-nucleotidase: surE.
- Stearoyl-KDO2-lipid IVA <=> H. pylori KDO2-lipid A. Tetradecanoyl-[acp] + Stearoyl-KDO2-lipid IVA <=> H. pylori KDO2-lipid A + Acyl-carrier protein (R12194, EC 2.3.1.-). Catalysed by Kdo2-lipid IVA 3' secondary acyltransferase: WCX49_02930.
- Acyl-[acyl-carrier protein] <=> Acyl phosphate. Acyl-[acyl-carrier protein] + Orthophosphate <=> Acyl phosphate + Acyl-carrier protein (R12240, EC 2.3.1.274). Catalysed by phosphate acyltransferase: plsX (WCX49_03300).
- Acyl-[acyl-carrier protein] + Malonyl-[acyl-carrier protein] <=> 3-Oxoacyl-[acyl-carrier protein] + CO2 + Acyl-carrier protein (R02768, EC 2.3.1.179). Catalysed by 3-oxoacyl-[acyl-carrier-protein] synthase II: fabF.

## Other genes on the map
- ccoN (WCX49_00940): cytochrome c oxidase cbb3-type subunit I [K00404; EC 7.1.1.9]
- ccoO (WCX49_00945): cytochrome c oxidase cbb3-type subunit II [K00405]
- petA (WCX49_01940): ubiquinol-cytochrome c reductase iron-sulfur subunit [K00411; EC 7.1.1.8]
- atpA (WCX49_04065): F-type H+/Na+-transporting ATPase subunit alpha [K02111; EC 7.1.2.2, 7.2.2.1]
- atpD (WCX49_04075): F-type H+/Na+-transporting ATPase subunit beta [K02112; EC 7.1.2.2, 7.2.2.1]
- atpC (WCX49_04080): F-type H+-transporting ATPase subunit epsilon [K02114]
- atpG (WCX49_04070): F-type H+-transporting ATPase subunit gamma [K02115]
- coxB (WCX49_01775): cytochrome c oxidase subunit II [K02275; EC 7.1.1.9]
- waaF (WCX49_11350): lipopolysaccharide heptosyltransferase II [K02843; EC 2.4.99.24]
- mrdA (WCX49_06505): penicillin-binding protein 2 [K05515; EC 3.4.16.4]
- WCX49_11370: c-type cytochrome [K08738]

## Modules complete in this genome
- Valine/isoleucine biosynthesis, pyruvate => valine / 2-oxobutanoate => isoleucine (M00019)
- Cysteine biosynthesis, serine => cysteine (M00021)
- Shikimate pathway, phosphoenolpyruvate + erythrose-4P => chorismate (M00022)
- Tryptophan biosynthesis, chorismate => tryptophan (M00023)
- Histidine biosynthesis, PRPP => histidine (M00026)
- Ornithine biosynthesis, glutamate => ornithine (M00028)
- Adenine ribonucleotide biosynthesis, IMP => ADP,ATP (M00049)
- Cytochrome c oxidase, cbb3-type (M00156)
- CMP-KDO biosynthesis, ribulose-5P => CMP-KDO (M00063)
- ADP-LDmanHep biosynthesis, sedoheptulose-7P => ADP-LDmanHep (M00064)
- Citrate cycle, first carbon oxidation, oxaloacetate => 2-oxoglutarate (M00010)
- Citrate cycle, second carbon oxidation, 2-oxoglutarate => oxaloacetate (M00011)
- Glycolysis, core module involving three-carbon compounds (M00002)
- Gluconeogenesis, oxaloacetate => fructose-6P (M00003)
- Glycolysis (Embden-Meyerhof pathway), glucose => pyruvate (M00001)
- Pentose phosphate pathway, non-oxidative phase, fructose-6P => ribose-5P (M00007)
- Entner-Doudoroff pathway, glucose-6P => glyceraldehyde-3P + pyruvate (M00008)
- Proline biosynthesis, glutamate => proline (M00015)
- Lysine biosynthesis, succinyl-DAP pathway, aspartate => lysine (M00016)
- Coenzyme A biosynthesis, pantothenate => CoA (M00120)
- Heme biosynthesis, plants and bacteria, glutamate => heme (M00121)
- Biotin biosynthesis, pimeloyl-ACP/CoA => biotin (M00123)
- Reductive citrate cycle (Arnon-Buchanan cycle) (M00173)
- Cytochrome bc1 complex respiratory unit (M00151)
- Cytochrome c oxidase, prokaryotes (M00155)
- UDP-Glc biosynthesis, Glc => UDP-Glc (M00549)
- Assimilatory nitrate reduction, nitrate => ammonia (M00531)
- Sulfur oxidation, SOX system, thiosulfate => sulfate (M00595)
- Isoleucine biosynthesis, threonine => 2-oxobutanoate => isoleucine (M00570)
- F-type ATPase, prokaryotes and chloroplasts (M00157)
- Phosphate acetyltransferase-acetate kinase pathway, acetyl-CoA => acetate (M00579)
- Leucine biosynthesis, 2-oxoisovalerate => 2-oxoisocaproate (M00432)
- Fatty acid biosynthesis, elongation (M00083)
- Pyruvate oxidation, pyruvate => acetyl-CoA (M00307)
- UDP-GlcNAc biosynthesis, prokaryotes, Fru-6P => UDP-GlcNAc (M00909)
- UDP-MurNAc biosynthesis, Fru-6P => UDP-MurNAc (M00995)
- PreQ1 biosynthesis, GTP => 7-Aminomethyl-7-deazaguanine (M00988)
